iCN718 strain model 470.1822: beta-Alanine metabolism
Organism: Acinetobacter baumannii strain 470.1822
5 reactions and 7 genes.

1. Beta-Aminopropion aldehyde NAD+ oxidoreductase
   Beta-Aminopropion aldehyde + H2O + NAD+ -> Beta-Alanine + 2 H+ + NADH  (cytosol)
   Genes: ABAYE1028 or ABAYE1460 or ABAYE2333 or ABAYE2837

2. B alanine pyruvate aminotransferase, EC 2.6.1.18
   Beta-Alanine + Pyruvate <-> L-Alanine + Malonate semialdehyde  (cytosol)
   Genes: ABAYE1295

3. ALAB
   2-Oxoglutarate + Beta-Alanine <-> L-Glutamate + All-trans-Octaprenyl diphosphate  (cytosol)

4. Aspartate 1-decarboxylase, EC 4.1.1.11, 4.1.1.15
   L-Aspartate + H+ -> Beta-Alanine + CO2  (cytosol)
   Genes: ABAYE2984

5. CAO
   1 3 Diaminopropane + O2 <-> 3 Aminopropanal + Hydrogen peroxide + Ammonium  (cytosol)
   Genes: tynA [ABAYE1710]